CONCOCT_3 (gzampieri/syntrophy), a genome-scale metabolic model of an organism or community that the file does not name: subsystems with one or two reactions
The model file names no subsystems; reactions are grouped by the subsystem or pathway that their identifiers have in BiGG, VMH, KEGG or MetaCyc, so a group may be only a fragment of its pathway.

(aminomethyl)phosphonate degradation
- H2O + PPi -> 2 Phosphate + H+ in the cytosol. diphosphate phosphohydrolase (EC 3.6.1.1), encoded by CONCOCT_3__14829_4 or CONCOCT_3__19215_54.

Anaplerotic Reactions
- H2O + Triphosphate -> PPi + Phosphate + H+ in the cytosol. Triphosphate phosphohydrolase (EC 3.6.1.1), encoded by CONCOCT_3__14829_4 or CONCOCT_3__19215_54.

Glyoxylate and dicarboxylate metabolism
- 2 H+ + O2 + Oxalate -> 2 CO2 + H2O2 in the cytosol. oxalate:oxygen oxidoreductase (EC 1.2.3.4), encoded by CONCOCT_3__14339_40.
- NAD + Glycine + Tetrahydrofolate -> NH3 + NADH + CO2 + 5-10-Methylenetetrahydrofolate in the cytosol. glycine synthase (EC 1.8.1.4, 1.6.4.3), no gene assigned.

superoxide radicals degradation
- 2 H+ + 2 O2- -> O2 + H2O2 in the cytosol. Superoxide:superoxide oxidoreductase (EC 1.15.1.1), encoded by CONCOCT_3__10435_20.

Other Amino Acid Metabolism
- H2O + Acetamide -> NH3 + Acetate in the cytosol. Acetamide amidohydrolase (EC 3.5.1.4), encoded by CONCOCT_3__6578_20.

D-Alanine metabolism
- L-Alanine <-> D-Alanine in the cytosol. alanine racemase (EC 5.1.1.1), encoded by CONCOCT_3__19215_6.
- ATP + 2 D-Alanine -> Phosphate + H+ + ADP + Ala-Ala in the cytosol. D-AlanineD-Alanine ligase (ADP-forming) (EC 6.3.2.4), encoded by CONCOCT_3__4529_172.

Nucleotide Salvage Pathway
- H+ + Phosphoenolpyruvate + CDP -> Pyruvate + CTP in the cytosol. CTP:pyruvate 2-O-phosphotransferase (EC 2.7.1.40), encoded by CONCOCT_3__19559_59.
- H+ + UDP + Phosphoenolpyruvate -> UTP + Pyruvate in the cytosol. UTP:pyruvate 2-O-phosphotransferase (EC 2.7.1.40), encoded by CONCOCT_3__19559_59.

Ubiquinone and other terpenoid-quinone biosynthesis
- 2-Oxoglutarate + L-Tyrosine <-> L-Glutamate + p-hydroxyphenylpyruvate in the cytosol. L-Tyrosine:2-oxoglutarate aminotransferase (EC 2.6.1.1), encoded by CONCOCT_3__11064_17 or CONCOCT_3__4529_139.

beta-Alanine metabolism
- 2 H+ + NADH + beta-Alanine <-> H2O + NAD + 3-Aminopropanal in the cytosol. 3-aminopropanal:NAD+ oxidoreductase (EC 1.2.1.3, 1.1.1.70), encoded by CONCOCT_3__19215_75.

Alternate Carbon Metabolism
- H2O + Glycerone-phosphate -> Phosphate + Glycerone in the cytosol. Glycerone phosphate phosphohydrolase (alkaline optimum) (EC 3.1.3.2), encoded by CONCOCT_3__20589_104.
- Maltose + Maltohexaose <-> D-Glucose + Maltoheptaose in the cytosol. Amylomaltase (maltohexaose) (EC 2.4.1.25, 2.4.1.3), encoded by CONCOCT_3__14829_83.

glycerol degradation V
- Phosphoenolpyruvate + Glycerone -> Pyruvate + Glycerone-phosphate in the cytosol. Phosphoenolpyruvate:glycerone phosphotransferase (EC 2.7.1.121), encoded by (CONCOCT_3__14339_9 or CONCOCT_3__14829_52 or CONCOCT_3__5792_53) and CONCOCT_3__14829_51.

Carbon fixation in photosynthetic organisms
- D-fructose-6-phosphate + Glyceraldehyde3-phosphate <-> D-Xylulose5-phosphate + D-Erythrose4-phosphate in the cytosol. D-Fructose 6-phosphate:D-glyceraldehyde-3-phosphate glycolaldehyde transferase (EC 2.2.1.1), encoded by CONCOCT_3__5792_4.
- Sedoheptulose 1,7-bisphosphate <-> Glycerone-phosphate + D-Erythrose4-phosphate in the cytosol. Sedoheptulose 1,7-bisphosphate D-glyceraldehyde-3-phosphate-lyase (EC 4.1.2.13, 4.1.2.7), encoded by CONCOCT_3__11064_16.

Citric Acid Cycle
- Citrate <-> Isocitrate in the cytosol. citrate hydroxymutase (EC 4.2.1.3, 4.2.1.4), encoded by CONCOCT_3__10244_22.

Inositol phosphate metabolism
- DKHP <-> Glycerone-phosphate + 3-Oxopropanoate in the cytosol. 2-Deoxy-5-keto-D-gluconic acid 6-phosphate Dihydroxyacetone phosphate-lyase (EC 4.1.2.29), encoded by CONCOCT_3__11064_16.

Butanoate metabolism
- ATP + Butyrate <-> ADP + Butanoylphosphate in the cytosol. ATP:butanoate 1-phosphotransferase (EC 2.7.2.14, 2.7.2.7), encoded by CONCOCT_3__19559_81.
- H2O + NAD + 3-Butyn-1-al <-> 2 H+ + NADH + 3-Butynoate in the cytosol. 3-Butyn-1-al:NAD+ oxidoreductase (EC 1.2.1.3, 1.1.1.70), encoded by CONCOCT_3__19215_75.

sedoheptulose bisphosphate bypass
- ATP + Sedoheptulose7-phosphate -> H+ + ADP + Sedoheptulose 1,7-bisphosphate in the cytosol. ATP:Sedoheptulose 7-phosphate 1-phosphotransferase (EC 2.7.1.11), encoded by CONCOCT_3__14339_118 or CONCOCT_3__4529_36.

Retinol metabolism
- NAD + Retinol <-> H+ + NADH + Retinal in the cytosol. Retinol:NAD+ oxidoreductase (EC 1.1.1.1), encoded by CONCOCT_3__11064_11.

L-lysine biosynthesis I
- Pyruvate + L-Aspartate4-semialdehyde -> H2O + H+ + (2S,4S)-4-Hydroxy-2,3,4,5-tetrahydrodipicolinate in the cytosol. L-Aspartate-4-semialdehyde hydro-lyase (adding pyruvate and cyclizing) (EC 4.3.3.7, 4.2.1.52), encoded by CONCOCT_3__9740_105.

Nucleotides and nucleic acids
- Phosphate + Nebularine <-> Ribose 1-phosphate + Purine in the cytosol. purine-nucleoside:phosphate ribosyltransferase (EC 2.4.2.1), encoded by CONCOCT_3__4529_76.

Polyketide sugar unit biosynthesis
- 2-Oxoglutarate + dTDP-4-amino-4,6-dideoxy-D-glucose <-> L-Glutamate + dTDP-4-oxo-6-deoxy-D-glucose in the cytosol. dTDP-4-amino-4,6-dideoxy-D-glucose:2-oxoglutarate aminotransferase (EC 2.6.1.33), encoded by CONCOCT_3__5792_16.

phenylmercury acetate degradation
- H+ + NADPH + Hg2+ -> NADP + Hg in the cytosol. Hg:NADP+ oxidoreductase (EC 1.16.1.1), encoded by CONCOCT_3__10179_22.

Cyanoamino acid metabolism
- HCN + Cysteine <-> H+ + H2S + L-3-Cyanoalanine in the cytosol. Cysteine hydrogen-sulfide-lyase (adding HCN) (EC 4.4.1.9), encoded by CONCOCT_3__10179_16.
- L-Cysteine + HCN -> H+ + H2S + L-3-Cyanoalanine in the cytosol. L-cysteine hydrogen-sulfide-lyase (adding HCN) (EC 4.4.1.9), encoded by CONCOCT_3__10179_16.

Ascorbate and aldarate metabolism
- 2 H2O + NAD + Glucurone -> 3 H+ + NADH + D-Glucarate in the cytosol. D-Glucuronolactone:NAD+ oxidoreductase (EC 1.2.1.3, 1.1.1.70), encoded by CONCOCT_3__19215_75.

Biotin metabolism
- H+ + L-Alanine + Pimeloyl-CoA -> CO2 + CoA + 8-Amino-7-oxononanoate in the cytosol. 6-Carboxyhexanoyl-CoA:L-alanine C-carboxyhexanoyltransferase (decarboxylating) (EC 2.3.1.47), encoded by CONCOCT_3__22096_76.

Lysine degradation
- H2O + NAD + 4-Trimethylammoniobutanal <-> 2 H+ + NADH + gamma-butyrobetaine in the cytosol. 4-Trimethylammoniobutanal:NAD+ 1-oxidoreductase (EC 1.2.1.3, 1.1.1.70), encoded by CONCOCT_3__19215_75.

superpathway of seleno-compound metabolism
- O-Acetyl-L-serine + Selenide -> H+ + Acetate + Selenocysteine in the cytosol. O3-Acetyl-L-serine acetate-lyase (adding hydrogen sulfide) (EC 2.5.1.47), encoded by CONCOCT_3__10179_16.

Histidine metabolism
- H2O + NAD + Imidazole acetaldehyde <-> 2 H+ + NADH + 4-Imidazoleacetate in the cytosol. Imidazole acetaldehyde:NAD+ oxidoreductase (EC 1.2.1.3, 1.1.1.70), encoded by CONCOCT_3__19215_75.

enterobacterial common antigen biosynthesis
- 2-Oxoglutarate + dTDP-4-amino-4,6-dideoxy-D-galactose <-> L-Glutamate + dTDP-4-oxo-6-deoxy-D-glucose in the cytosol. dTDP-4-amino-4,6-dideoxy-D-galactose:2-oxoglutarate aminotransferase (EC 2.6.1.33), encoded by CONCOCT_3__5792_16.
- UDP-N-acetylglucosamine + Undecaprenylphosphate <-> UMP + Undecaprenyl diphospho N-acetyl-glucosamine in the cytosol. UDP-N-acetyl-D-glucosamine:undecaprenyl-phosphate N-acetyl-D-glucosamine phosphotransferase (EC 2.7.8.33), no gene assigned.

Selenoamino acid metabolism
- H2O + ATP + Selenomethionine -> PPi + Phosphate + H+ + Se-Adenosylselenomethionine in the cytosol. ATP:L-selenomethione S-adenosyltransferase (EC 2.5.1.6, 2.4.2.13), encoded by CONCOCT_3__21917_24.
- O-Acetyl-L-serine + Selenide <-> H+ + Acetate + L-Selenocysteine in the cytosol. cysteine synthase (Selenide) (EC 2.5.1.47), encoded by CONCOCT_3__10179_16.

Selenocompound metabolism
- H2O + Selenocystathionine -> NH3 + Pyruvate + Selenohomocysteine in the cytosol. Selenocystathionine L-homocysteine-lyase (deaminating) (EC 4.4.1.13, 4.4.1.6, 4.4.1.8), encoded by CONCOCT_3__10179_63.
- 5-Methyltetrahydropteroyltri-L-glutamate + Selenohomocysteine <-> Tetrahydropteroyltri-L-glutamate + Selenomethionine in the cytosol. 5-methyltetrahydropteroyltri-L-glutamate:L-selenohomocysteine Se-methyltransferase (EC 2.1.1.13), encoded by CONCOCT_3__9740_46.

Styrene degradation
- H2O + Acrylamide -> NH3 + Acrylate in the cytosol. AMID5 (EC 3.5.1.4), encoded by CONCOCT_3__6578_20.

L-leucine degradation III
- NAD + Isoamyl alcohol <-> H+ + NADH + 3-Methylbutanal in the cytosol. 3-Methylbutanol:NAD(P) oxidoreductase (EC 1.1.1.1), encoded by CONCOCT_3__11064_11.

arsenate detoxification III (mycothiol)
- NAD + 2 Mycothiol <-> H+ + NADH + Mycothione in the cytosol. mycothiol:NAD+ oxidoreductase (EC 1.8.1.15), encoded by CONCOCT_3__10179_22.
- NADP + 2 Mycothiol <-> H+ + NADPH + Mycothione in the cytosol. mycothiol:NADP+ oxidoreductase (EC 1.8.1.15), encoded by CONCOCT_3__10179_22.

Limonene and pinene degradation
- H2O + NAD + Perillaldehyde <-> 2 H+ + NADH + Perillic acid in the cytosol. Aldehyde:NAD+ oxidoreductase (EC 1.2.1.3, 1.1.1.70), encoded by CONCOCT_3__19215_75.

Biosynthesis of ansamycins
- ribose-5-phosphate + Aminofructose 6-phosphate <-> Sedoheptulose7-phosphate + Iminoerythrose 4-phosphate in the cytosol. sedoheptulose-7-phosphate:D-glyceraldehyde-3-phosphate glycolaldehydetransferase (EC 2.2.1.1), encoded by CONCOCT_3__5792_4.
- Aminofructose 6-phosphate + alpha-D-Ribose 5-phosphate <-> Sedoheptulose7-phosphate + Iminoerythrose 4-phosphate in the cytosol. sedoheptulose-7-phosphate:D-glyceraldehyde-3-phosphate glycolaldehydetransferase (EC 2.2.1.1), encoded by CONCOCT_3__5792_4.

Naphthalene degradation
- NAD + 1-Naphthalenemethanol <-> H+ + NADH + 1-Naphthaldehyde in the cytosol. 1-hydroxymethylnaphthalene:NAD+ oxidoreductase (EC 1.1.1.1), encoded by CONCOCT_3__11064_11.
- NAD + (2-Naphthyl)methanol <-> H+ + NADH + 2-Naphthaldehyde in the cytosol. (2-naphthyl)methanol:NAD+ oxidoreductase (EC 1.1.1.1), encoded by CONCOCT_3__11064_11.

Metabolism of xenobiotics by cytochrome P450
- H+ + NADH + Chloral hydrate -> H2O + NAD + Trichloroethanol in the cytosol. Trichloroethanol:NAD+ oxidoreductase (EC 1.1.1.1), encoded by CONCOCT_3__11064_11.

Valine, leucine and isoleucine biosynthesis
- H2O + Pyruvate + Acetyl-CoA -> H+ + CoA + D-Citramalate in the cytosol. rxn05109 (EC 2.3.1.182), encoded by CONCOCT_3__16354_1.
- Pyruvate + L-Valine <-> L-Alanine + 3-Methyl-2-oxobutanoate in the cytosol. L-Valine:pyruvate aminotransferase (EC 2.6.1.66), no gene assigned.

ATP-driven transport
- H2O [cytosol] + ATP [cytosol] + L-Lysine [extracellular space] -> Phosphate [cytosol] + H+ [cytosol] + ADP [cytosol] + L-Lysine [cytosol]. ATP phosphohydrolase (polar-amino-acid-importing) (EC 3.6.3.21), encoded by CONCOCT_3__14339_56 or CONCOCT_3__14829_11 or CONCOCT_3__14829_16.
- H2O [cytosol] + ATP [cytosol] + L-Arginine [extracellular space] -> Phosphate [cytosol] + H+ [cytosol] + ADP [cytosol] + L-Arginine [cytosol]. ATP phosphohydrolase (polar-amino-acid-importing) (EC 3.6.3.21, 3.A.1.3.-), encoded by CONCOCT_3__14339_56 or CONCOCT_3__14829_11 or CONCOCT_3__14829_16.

ORN transport
- H2O [cytosol] + ATP [cytosol] + Ornithine [extracellular space] -> Phosphate [cytosol] + H+ [cytosol] + ADP [cytosol] + Ornithine [cytosol]. ornithine transport via ABC system (EC 3.6.3.21), encoded by CONCOCT_3__14339_56 or CONCOCT_3__14829_16.

Transport, mitochondria
- Na+ [extracellular space] + L-Alanine [extracellular space] <-> L-Alanine [cytosol] + Na+ [cytosol]. Alanine-Sodium symporter, encoded by CONCOCT_3__15588_43.
- L-Proline [extracellular space] + Na+ [extracellular space] <-> L-Proline [cytosol] + Na+ [cytosol]. Na+/Proline-L symporter, encoded by CONCOCT_3__14829_40.

arsenic detoxification (mammals)
- Arsenite [cytosol] <-> Arsenite [extracellular space]. arsenite transporter via uniport, encoded by CONCOCT_3__1403_52.

molybdenum cofactor biosynthesis
- H2O [cytosol] + ATP [cytosol] + Molybdate [extracellular space] -> Phosphate [cytosol] + H+ [cytosol] + ADP [cytosol] + Molybdate [cytosol]. ATP phosphohydrolase (molybdate-importing) (EC 3.6.3.29, 3.A.1.8.-), encoded by CONCOCT_3__10179_68 or CONCOCT_3__14339_98 or CONCOCT_3__14829_36 or CONCOCT_3__20589_40 or CONCOCT_3__4529_30 or CONCOCT_3__10179_53.

Transport, chloroplast
- H2O [cytosol] + ATP [cytosol] + Na+ [cytosol] -> Phosphate [cytosol] + H+ [cytosol] + ADP [cytosol] + Na+ [extracellular space]. Na(+)-transporting ATPase (EC 3.6.3.7, 7.2.2.1, 7.2.2.3), encoded by CONCOCT_3__14339_98 or CONCOCT_3__22096_117 or CONCOCT_3__22096_56.

Cysteine Metabolism
- O-Acetyl-L-serine + H2S2O3 + trdrd -> H+ + Acetate + L-Cysteine + trdox + Sulfite in the cytosol. O3-acetyl-L-serine:thiosulfate 2-amino-2-carboxyethyltransferase (reducing, L-cysteine-forming) (EC 2.5.1.47), encoded by CONCOCT_3__10179_16.
- H2O + Adenosine 3-5-bisphosphate -> Phosphate + AMP in the cytosol. Adenosine 3',5'-bisphosphate 3'-phosphohydrolase (EC 3.1.3.7), no gene assigned.

Pyruvate metabolism;Glyoxylate metabolism
- 2 H+ + 2 Reducedferredoxin -> 2 Oxidizedferredoxin + H2 in the cytosol. hydrogen:ferredoxin oxidoreductase (EC 1.12.7.2), encoded by CONCOCT_3__19559_13 or CONCOCT_3__K00336.

Glycerophospholipid metabolism
- 2-Lysolecithin + Acyl-CoA -> H+ + CoA + Lecithin in the cytosol. Acyl-CoA:1-acyl-sn-glycero-3-phosphocholine O-acyltransferase (EC 2.3.1.23), encoded by CONCOCT_3__14339_108.
- CTP + Glycerol-3-phosphate <-> PPi + CDPglycerol in the cytosol. CTP:sn-glycerol-3-phosphate cytidylyltransferase (EC 2.7.7.39), no gene assigned.

Ether lipid metabolism
- Acyl-CoA + 1-Alkyl-sn-glycero-3-phosphocholine -> H+ + CoA + 1-Radyl-2-acyl-sn-glycero-3-phosphocholine in the cytosol. Acyl-CoA:1-alkyl-sn-glycero-3-phosphocholine O-acyltransferase (EC 2.3.1.23), encoded by CONCOCT_3__14339_108.

UREA CYCLE
- 2 ATP + NH3 + H2CO3 -> Phosphate + 2 H+ + 2 ADP + Carbamoylphosphate in the cytosol. rxn07456 (EC 6.3.5.5, 2.7.2.9), encoded by CONCOCT_3__10179_79 and (CONCOCT_3__10179_80 or CONCOCT_3__10244_92).

arsenate detoxification IV (mycothiol)
- H2O [cytosol] + ATP [cytosol] + Arsenite [cytosol] -> Phosphate [cytosol] + H+ [cytosol] + ADP [cytosol] + Arsenite [extracellular space]. arsenite efflux via ATP hydrolysis (periplasm) (EC 3.6.3.16, 7.3.2.h), no gene assigned.

ATP biosynthesis
- Phosphate [cytosol] + ADP [cytosol] + 4 H+ [extracellular space] -> H2O [cytosol] + 3 H+ [cytosol] + ATP [cytosol]. F(1)-ATPase (EC 7.1.2.2, 3.6.3.14), encoded by (CONCOCT_3__20589_28 or CONCOCT_3__20589_40 or CONCOCT_3__4529_30 or CONCOCT_3__9740_5) and (CONCOCT_3__22096_54 or CONCOCT_3__K02120) and (CONCOCT_3__22096_55 or CONCOCT_3__K02118) and (CONCOCT_3__22096_56 or CONCOCT_3__9740_40 or CONCOCT_3__K02117).

superpathway of histidine, purine, and pyrimidine biosynthesis
- S-Dihydroorotate + Ubiquinone-8 -> Orotate + Ubiquinol-8 in the cytosol. (S)-dihydroorotate:quinone oxidoreductase (EC 1.3.98.1, 1.3.3.1), encoded by CONCOCT_3__10244_90.

ppGpp biosynthesis
- ATP + GDP -> 2 H+ + AMP + Guanosine 3',5'-bis(diphosphate) in the cytosol. GDP diphosphokinase (EC 2.7.6.5), encoded by CONCOCT_3__17140_29.

tRNA charging
- ATP + L-Lysine + tRNA(Lys) <-> PPi + H+ + AMP + L-Lysine-tRNA (Lys) in the cytosol. Lysyl-tRNA synthetase (EC 6.1.1.6), encoded by CONCOCT_3__19998_24.

octane oxidation
- H2O + NAD + octanal <-> 2 H+ + NADH + octanoate in the cytosol. 1-octanal dehydrogenase (NAD+) (EC 1.2.1.3, 1.1.1.70), encoded by CONCOCT_3__19215_75.
- H2O + NAD + 1-Octanal <-> 2 H+ + NADH + octanoate in the cytosol. fatty aldehyde dehydrogenase (EC 1.2.1.3, 1.1.1.70), encoded by CONCOCT_3__19215_75.

Oxidative Phosphorylation
- H2O [cytosol] + ATP [cytosol] + Ca2+ [extracellular space] -> Phosphate [cytosol] + H+ [cytosol] + ADP [cytosol] + Ca2+ [cytosol]. calcium transport via ABC system (EC 3.6.3.-), encoded by CONCOCT_3__10179_59 or CONCOCT_3__14829_129.

superpathway of pyridoxal 5'-phosphate biosynthesis and salvage
- NAD + 4-(Phosphonooxy)-threonine -> NADH + CO2 + 3-Amino-2-oxopropyl phosphate in the cytosol. 4-(phosphonooxy)threonine:NAD oxidoreductase (EC 1.1.1.262), encoded by CONCOCT_3__9740_72.

1,3-dimethylbenzene degradation to 3-methylbenzoate
- H2O + NAD + m-Tolualdehyde <-> 2 H+ + NADH + m-toluate in the cytosol. Benzaldehyde dehydrogenase (EC 1.2.1.7), encoded by CONCOCT_3__19215_75.

1,4-dimethylbenzene degradation to 4-methylbenzoate
- H2O + NAD + p-Tolualdehyde <-> 2 H+ + NADH + Toluate in the cytosol. Benzaldehyde dehydrogenase (EC 1.2.1.7), encoded by CONCOCT_3__19215_75.

bile acids degradation
- NAD + 3-dehydrocholoyl-CoA -> H+ + NADH + 3-dehydro-delta4-choloyl-CoA in the cytosol. BAI3OXO-OXRED-RXN (EC 1.3.1.115), encoded by CONCOCT_3__19559_87.
- NAD + 3-dehydrochenodeoxycholoyl-CoA <-> H+ + NADH + 7alpha-hydroxy-3-oxochol-4-en-24-oyl-CoA in the cytosol. 3-oxocholoyl-CoA 4-desaturase (EC 1.3.1.115), encoded by CONCOCT_3__19559_87.

oxygenic photosynthesis
- 2 H+ [cytosol] + 2 Oxidized-Plastocyanins [cytosol] + (all-E)-2,3-dimethyl-5-(3,7,11,15,19,23,27,31,35-nonamethyl-2,6,10,14,18,22,26,30,34-hexatricontanonaenyl)-1,4-benzenediol [cytosol] -> 4 H+ [extracellular space] + (all-E)-2,3-dimethyl-5-(3,7,11,15,19,23,27,31,35-nonamethyl-2,6,10,14,18,22,26,30,34-hexatricontanonaenyl)-2,5-cyclohexadiene-1-4-dione [cytosol] + 2 Plastocyanin-Reduced [cytosol]. plastoquinol-plastocyanin reductase (EC 7.1.1.6, 1.10.9.1), encoded by CONCOCT_3__17140_69.

coumestrol biosynthesis
- H+ + NADPH + Daidzein -> NADP + (R)-4',7-dihydroxyisoflavanone-c0 in the cytosol. daidzein reductase (EC 1.3.1.-), encoded by CONCOCT_3__19559_87.

diethylphosphate degradation
- H2O + ethylphosphate -> Phosphate + Ethanol in the cytosol. alkaline phosphatase (EC 3.1.3.2, 3.1.3.1), encoded by CONCOCT_3__20589_104.

thiazole component of thiamine diphosphate biosynthesis I
- L-Cysteine + a [ThiI sulfur-carrier protein]-L-cysteine -> L-Alanine + a ThiI persulfide in the cytosol. RXN-9787 (EC 2.8.1.7), encoded by CONCOCT_3__4529_166 or CONCOCT_3__4529_187.

thiazole biosynthesis I (facultative anaerobic bacteria)
- 2 Reducedferredoxin + a ThiI persulfide + Adenylated-ThiS-Proteins -> AMP + 2 Oxidizedferredoxin + a [ThiI sulfur-carrier protein]-L-cysteine + C-terminal Gly-NH-CH(2)-C(O)SH residue in the cytosol. RXN-9788 (EC 2.8.1.7), encoded by CONCOCT_3__4529_166 or CONCOCT_3__4529_187.

methylerythritol phosphate pathway II
- 2 H+ + 2-C-methyl-D-erythritol2-4-cyclodiphosphate + 2 Reducedferredoxin -> H2O + 1-Hydroxy-2-methyl-2-butenyl 4-diphosphate + 2 Oxidizedferredoxin in the cytosol. (E)-4-hydroxy-3-methylbut-2-enyl-diphosphate synthase (EC 1.17.7.3), encoded by CONCOCT_3__4529_151.

bile acid 7alpha-dehydroxylation
- H+ + NADH + 12alpha-Hydroxy-3-oxochola-4,6-dienoate -> NAD + 12-alpha-hydroxy-3 oxochol-4-enoate in the cytosol. 3-dehydro-bile acid Δ4,6-reductase (EC 1.3.1.116), encoded by CONCOCT_3__19559_87.
- H+ + NADH + 12-alpha-hydroxy-3 oxochol-4-enoate -> NAD + (5beta,12alpha)-12-hydroxy-3-oxocholan-24-oate in the cytosol. rxn43871_c0 (EC 1.3.1.114), encoded by CONCOCT_3__10179_31.

superpathway of chorismate metabolism
- H2O + GTP -> 2 H+ + Formate + 7,8-Dihydroneopterin 3'-triphosphate in the cytosol. GTP 7,8-8,9-dihydrolase (EC 3.5.4.16), no gene assigned.

L-leucine degradation I
- NAD + CoA + 4MOP -> NADH + CO2 + Isovaleryl-CoA in the cytosol. 4-methyl-2-oxopentanoate:NAD+ oxidoreductase (CoA-mehtylpropanoylating) (EC 1.2.1.25), no gene assigned.

L-isoleucine degradation I
- NAD + CoA + 3MOP -> NADH + CO2 + 2-Methylbutyryl-CoA in the cytosol. (S)-3-methyl-2-oxopentanoate:NAD+ 2-oxidoreductase (CoA-methylbutanoylating) (EC 1.2.1.25), no gene assigned.

poly(ribitol phosphate) wall teichoic acid biosynthesis I (B. subtilis)
- UDP-N-acetyl-D-mannosamine + Undecaprenyl diphospho N-acetyl-glucosamine <-> UDP + N-Acetyl-beta-D-mannosaminyl-1,4-N-acetyl-D- glucosaminyldiphosphoundecaprenol in the cytosol. UDP-N-acetyl-D-mannosamine:N-acetyl-beta-D-glucosaminyldiphosphoundecaprenol beta-1,4-N-acetylmannosaminyltransferase (EC 2.4.1.187), no gene assigned.

superpathway of cytosolic glycolysis (plants), pyruvate dehydrogenase and TCA cycle
- NAD + 2-Oxoglutarate + CoA -> NADH + CO2 + Succinyl-CoA in the cytosol. 2-Oxoglutarate dehydrogenase complex (EC 1.8.1.4, 1.6.4.3), no gene assigned.

Threonine and Lysine Metabolism
- 2 H+ + NADPH + NH3 + tetrahydrodipicolinate <-> NADP + meso-2,6-Diaminopimelate in the cytosol. diaminopimelate dehydrogenase, no gene assigned.

5'-deoxyadenosine degradation I
- Phosphate + 5'-Deoxyadenosine -> Adenine + 5-Deoxyribose-1-phosphate in the cytosol. 5-deoxyadenosine phosphorylase (EC 2.4.2.28), no gene assigned.

1,3-propanediol biosynthesis (engineered)
- D-Glucose [extracellular space] + H+ [extracellular space] -> H+ [cytosol] + D-Glucose [cytosol]. D-glucose transport in via proton symport, no gene assigned.